S1SBMLmodel (Benjamin-Reyes-S/MitoCore-curation-workflow): Methionine degradation
Organism: Homo sapiens
4 reactions and 9 genes.

- H2O + ATP + L-Methionine => Orthophosphate + S-Adenosyl-L-methionine + Diphosphate in the cytosol. METAT ATP + L-Methionine + H2O --> Orthophosphate + Diphosphate + S-Adenosyl-L-methionine (EC 2.5.1.6), encoded by MAT2A or MAT2B or MAT1A.
- S-Adenosyl-L-methionine => S-Adenosyl-L-homocysteine in the cytosol. METAT2 MitoCore S-Adenosyl-L-methionine + demethylated methyl donor --> S-Adenosyl-L-homocysteine + methyl donor (EC 2.1.1.-), encoded by N/A.
- H2O + S-Adenosyl-L-homocysteine => Adenosine + Homocysteine in the cytosol. AHC S-Adenosyl-L-homocysteine + H2O --> Adenosine + L-Homocysteine (EC 3.3.1.1), encoded by AHCY or AHCYL1 or AHCYL2.
- ATP + Adenosine <=> H + ADP + AMP in the cytosol. ADNK1 ATP + Adenosine --> ADP + AMP (EC 2.7.1.20, 2.7.1.11, 2.7.1.74), encoded by ADK or DCK.

Genes: MAT2A, MAT2B, MAT1A, N/A, AHCY, AHCYL1, AHCYL2, ADK, DCK